UTEX (1) (iGEM-IISERP/Dry-Lab-2021): Glyoxylate and dicarboxylate metabolism
Organism: an organism or community that the file does not name
13 reactions and 19 genes.
The model file names no subsystems; reactions are grouped by the subsystem or pathway that their identifiers have in BiGG, VMH, KEGG or MetaCyc, so a group may be only a fragment of its pathway.

- 2 H2O2 => 2 H2O + O2 in the cytoplasm. hydrogen-peroxide:hydrogen-peroxide oxidoreductase (EC 1.11.1.6), encoded by M744_14035 or M744_08205.
- 4-Hydroxy-2-oxoglutarate <=> Pyruvate + Glyoxalate in the cytoplasm. 4-Hydroxy-2-oxoglutarate glyoxylate-lyase (EC 4.1.2.14), encoded by M744_03010.
- H2O + O2 + Glyoxalate <=> H+ + H2O2 + Oxalate in the cytoplasm. Glyoxylate:oxygen oxidoreductase (EC 1.2.3.5), encoded by M744_06760.
- H+ + Oxalate => CO2 + Formate in the cytoplasm. Oxalate carboxy-lyase (EC 4.1.1.2), encoded by M744_04320.
- 2 Ferricytochrome c6 [periplasm] + Formate [cytoplasm] => H+ [cytoplasm] + 2 Ferrocytochrome c6 [periplasm] + CO2 [cytoplasm]. Formate Dehydrogenase (ferrocytochrome c6) (periplasm) (EC 1.2.2.1), encoded by M744_04325.
- H2O + 10-Formyltetrahydrofolate => H+ + Formate + Tetrahydrofolate in the cytoplasm. 10-Formyltetrahydrofolate amidohydrolase (EC 3.5.1.10), encoded by M744_11655.
- NAD + Glycine + Tetrahydrofolate => NADH + CO2 + NH3 + 5-10-Methylenetetrahydrofolate in the cytoplasm. glycine synthase (EC 1.4.4.2), encoded by M744_06160 or (M744_04760 and M744_06165).
- H2O + NAD + Glycolaldehyde => 2 H+ + NADH + Glycolate in the cytoplasm. glycolaldehyde:NAD+ oxidoreductase (EC 1.2.1.47), encoded by M744_00515.
- O2 + Glycolate => H2O2 + Glyoxalate in the cytoplasm. (S)-2-Hydroxy-acid:oxygen 2-oxidoreductase (EC 1.1.3.15), encoded by M744_01640 and M744_07900 and M744_07905.
- H2O + 2-Phosphoglycolate => Phosphate + H+ + Glycolate in the cytoplasm. 2-Phosphoglycolate phosphohydrolase (EC 3.1.3.18), encoded by M744_03105.
- NAD + Glycerate => H+ + NADH + Tartronate semialdehyde in the cytoplasm. (R)-Glycerate:NAD+ oxidoreductase (EC 1.1.1.60), encoded by M744_07165.
- D-Ribulose 1,5-bisphosphate + O2 => 2 H+ + 3-Phosphoglycerate + 2-Phosphoglycolate in the peroxisome. D-Ribulose 1,5-bisphosphate carboxy-lyase (dimerizing) (EC 4.1.1.39), encoded by M744_09460 and M744_09455.
- 2 H+ + 2 Reduced ferredoxin + L-Glutamine + 2-Oxoglutarate => 2 Oxidized ferredoxin + 2 L-Glutamate in the cytoplasm. L-Glutamate:ferredoxin oxidoreductase (transaminating) (EC 1.4.7.1), encoded by M744_12285.

Genes: M744_14035, M744_08205, M744_06760, M744_03010, M744_01640, M744_07900, M744_07905, M744_11655, M744_06160, M744_04760, M744_06165, M744_00515, M744_03105, M744_07165, M744_09460, M744_09455, M744_04325, M744_12285, M744_04320